Pathway: Metabolic pathways - Acidovorax sp. 1608163 (part 8 of 8)
KEGG pathway acio01100
Organism: Acidovorax sp. 1608163 (Prokaryotes > Bacteria > Betaproteobacteria > Acidovorax)
Projected from a reference pathway through KEGG orthologs, so not all of it need apply to this organism.
Only part of this genome's gene assignments is listed here.

## Further reactions
* Glutathione disulfide <=> Glutathione. 2 Glutathione + ROOH <=> Glutathione disulfide + H2O + ROH (R12578, EC 1.11.1.27). Catalysed by glutaredoxin/glutathione-dependent peroxiredoxin: EAG14_20120.
* Nitroalkane <=> Nitrite. Ethylnitronate + Oxygen + Reduced FMN <=> Acetaldehyde + Nitrite + FMN + H2O (R00025, EC 1.13.12.16). Catalysed by nitronate monooxygenase: EAG14_12540, EAG14_20545.
* (R)-Malate <=> Pyruvate. (R)-Malate + NAD+ <=> Pyruvate + CO2 + NADH + H+ (R00215, EC 1.1.1.83). Catalysed by tartrate dehydrogenase/decarboxylase / D-malate dehydrogenase: EAG14_12345, EAG14_13970.
* 4-Carboxy-4-hydroxy-2-oxoadipate <=> Oxaloacetate. 4-Carboxy-4-hydroxy-2-oxoadipate <=> Oxaloacetate + Pyruvate (R00350, EC 4.1.3.17). Catalysed by 4-hydroxy-4-methyl-2-oxoglutarate aldolase: ligK, EAG14_03525.
* 4-Hydroxy-2-oxoglutarate <=> Glyoxylate. 4-Hydroxy-2-oxoglutarate <=> Pyruvate + Glyoxylate (R00470, EC 4.1.3.42). Catalysed by 2-dehydro-3-deoxyphosphogluconate aldolase / (4S)-4-hydroxy-2-oxoglutarate aldolase: eda.
* L-Asparagine <=> L-Aspartate. L-Asparagine + H2O <=> L-Aspartate + Ammonia (R00485, EC 3.5.1.1, 3.5.1.38). Catalysed by L-asparaginase: EAG14_09440; glutamin-(asparagin-)ase: EAG14_18810.
* Formamide <=> Ammonia. Formamide + H2O <=> Formate + Ammonia (R00524, EC 3.5.1.49). Catalysed by formamidase: EAG14_20985.
* ITP <=> IMP. ITP + H2O <=> IMP + Diphosphate (R00720, EC 3.6.1.66). Catalysed by XTP/dITP diphosphohydrolase: rdgB.
* ITP <=> IDP. ATP + IDP <=> ADP + ITP (R00722, EC 2.7.4.6). Catalysed by nucleoside-diphosphate kinase: EAG14_05680.
* Ethanol <=> Acetaldehyde. Ethanol + NAD+ <=> Acetaldehyde + NADH + H+ (R00754, EC 1.1.1.1). Catalysed by alcohol dehydrogenase: EAG14_00430.
* Mannitol <=> D-Fructose. Mannitol + NAD+ <=> D-Fructose + NADH + H+ (R00868, EC 1.1.1.11). Catalysed by D-arabinitol 4-dehydrogenase: EAG14_05905.
* Dolichyl phosphate D-mannose <=> GDP-mannose + Dolichyl phosphate. GDP-mannose + Dolichyl phosphate <=> GDP + Dolichyl phosphate D-mannose (R01009, EC 2.4.1.83). Catalysed by dolichol-phosphate mannosyltransferase: EAG14_03325.
* D-Ribose <=> D-Ribose 5-phosphate. ATP + D-Ribose <=> ADP + D-Ribose 5-phosphate (R01051, EC 2.7.1.15). Catalysed by ribokinase: rbsK (EAG14_18915).
* O-Acetyl-L-homoserine <=> L-Homocysteine. O-Acetyl-L-homoserine + Hydrogen sulfide <=> L-Homocysteine + Acetate (R01287, EC 2.5.1.49). Catalysed by O-acetylhomoserine (thiol)-lyase: EAG14_05990, EAG14_08715.
* Acyl-[acyl-carrier protein] <=> trans-2,3-Dehydroacyl-[acyl-carrier protein]. Acyl-[acyl-carrier protein] + NADP+ <=> trans-2,3-Dehydroacyl-[acyl-carrier protein] + NADPH + H+ (R01404, EC 1.3.1.10). Catalysed by enoyl-[acyl-carrier protein] reductase I: fabI.
* 5-Methylcytosine <=> Thymine. 5-Methylcytosine + H2O <=> Thymine + Ammonia (R01411, EC 3.5.4.1). Catalysed by cytosine/creatinine deaminase: EAG14_09215.
* D-Xylose <=> D-Xylonolactone. D-Xylose + NAD+ <=> D-Xylonolactone + NADH + H+ (R01429, EC 1.1.1.175). Catalysed by D-xylose 1-dehydrogenase: EAG14_03840.
* D-Xylonolactone <=> D-Xylonate. D-Xylonolactone + H2O <=> D-Xylonate (R02427, EC 3.1.1.110). Catalysed by xylono-1,5-lactonase: EAG14_03845.
* D-Xylonate <=> 2-Dehydro-3-deoxy-D-xylonate. D-Xylonate <=> 2-Dehydro-3-deoxy-D-xylonate + H2O (R02429, EC 4.2.1.82). Catalysed by xylonate dehydratase: EAG14_13425.
* Cob(I)alamin <=> Cobamide coenzyme. ATP + Cob(I)alamin <=> Triphosphate + Cobamide coenzyme (R01492, EC 2.5.1.17). Catalysed by cob(I)alamin adenosyltransferase: EAG14_21380; cob(I)alamin adenosyltransferase: cobO.
* Deoxycytidine <=> dCMP. dCMP + H2O <=> Deoxycytidine + Orthophosphate (R01664, EC 3.1.3.5). Catalysed by 5'-nucleotidase: EAG14_04280; 5'/3'-nucleotidase: surE; 5'-nucleotidase / UDP-sugar diphosphatase: EAG14_17950.
* Pyridoxal <=> Pyridoxine. Pyridoxine + NADP+ <=> Pyridoxal + NADPH + H+ (R01708, EC 1.1.1.65). Catalysed by pyridoxine 4-dehydrogenase: EAG14_00795.
* Pyridoxal <=> Pyridoxamine. Pyridoxamine + H2O + Oxygen <=> Pyridoxal + Ammonia + Hydrogen peroxide (R01710, EC 1.4.3.5). Catalysed by pyridoxamine 5'-phosphate oxidase: pdxH.
* Pyridoxal <=> Pyridoxine. Pyridoxine + Oxygen <=> Pyridoxal + Hydrogen peroxide (R01711, EC 1.4.3.5). Catalysed by pyridoxamine 5'-phosphate oxidase: pdxH.
* (R)-S-Lactoylglutathione <=> (R)-Lactate. (R)-S-Lactoylglutathione + H2O <=> Glutathione + (R)-Lactate (R01736, EC 3.1.2.6). Catalysed by hydroxyacylglutathione hydrolase: gloB (EAG14_06370), EAG14_20465.
* 2-Keto-D-gluconic acid <=> D-Gluconic acid. D-Gluconic acid + NADP+ <=> 2-Keto-D-gluconic acid + NADPH + H+ (R01739, EC 1.1.1.215). Catalysed by glyoxylate/hydroxypyruvate/2-ketogluconate reductase: EAG14_08305.
* O-Acetyl-L-homoserine <=> L-Homoserine. Acetyl-CoA + L-Homoserine <=> CoA + O-Acetyl-L-homoserine (R01776, EC 2.3.1.31). Catalysed by homoserine O-acetyltransferase/O-succinyltransferase: EAG14_00640, EAG14_14115.
* O-Acetyl-L-homoserine <=> L-Homocysteine. O-Acetyl-L-homoserine + Thiosulfate + Thioredoxin + H+ <=> L-Homocysteine + Sulfite + Thioredoxin disulfide + Acetate (R02026). Catalysed by O-acetylhomoserine (thiol)-lyase: EAG14_05990, EAG14_08715.
* Imidazole-4-acetaldehyde <=> Imidazole-4-acetate. Imidazole-4-acetaldehyde + NAD+ + H2O <=> Imidazole-4-acetate + NADH + H+ (R04065, EC 1.2.1.3). Catalysed by aldehyde dehydrogenase (NAD+): EAG14_08570, EAG14_12380.
* Arachidonate <=> Phosphatidylcholine. Phosphatidylcholine + H2O <=> 1-Acyl-sn-glycero-3-phosphocholine + Arachidonate (R01317, EC 3.1.1.4). Catalysed by phospholipase A1/A2: EAG14_02415.
* Nicotinamide-beta-riboside <=> Nicotinamide D-ribonucleotide. Nicotinamide D-ribonucleotide + H2O <=> Nicotinamide-beta-riboside + Orthophosphate (R02323, EC 3.1.3.5). Catalysed by 5'-nucleotidase: EAG14_04280; 5'/3'-nucleotidase: surE; 5'-nucleotidase / UDP-sugar diphosphatase: EAG14_17950.
* Nicotinamide D-ribonucleotide <=> NAD+. ATP + Nicotinamide D-ribonucleotide <=> Diphosphate + NAD+ (R00137, EC 2.7.7.1). Catalysed by bifunctional NMN adenylyltransferase/nudix hydrolase: EAG14_17600.
* Nicotinamide D-ribonucleotide <=> Nicotinate D-ribonucleotide. Nicotinamide D-ribonucleotide + H2O <=> Nicotinate D-ribonucleotide + Ammonia (R02322, EC 3.5.1.42). Catalysed by nicotinamide-nucleotide amidase: EAG14_01815.
* 2,4-Diketo-3-deoxy-L-fuconate <=> (S)-Lactate. 2,4-Diketo-3-deoxy-L-fuconate + H2O <=> (S)-Lactate + Pyruvate (R10691, EC 3.7.1.26). Catalysed by 2,4-didehydro-3-deoxy-L-rhamnonate hydrolase: EAG14_13455.
* Deoxyuridine <=> dUMP. dUMP + H2O <=> Deoxyuridine + Orthophosphate (R02102, EC 3.1.3.5). Catalysed by 5'-nucleotidase: EAG14_04280; 5'/3'-nucleotidase: surE; 5'-nucleotidase / UDP-sugar diphosphatase: EAG14_17950.
* (R)-Lactaldehyde <=> Methylglyoxal. (R)-Lactaldehyde + NAD+ <=> Methylglyoxal + NADH + H+ (R02527, EC 1.1.1.79). Catalysed by glyoxylate/hydroxypyruvate reductase: EAG14_03145, EAG14_12390.
* (R)-S-Lactoylglutathione <=> Methylglyoxal. (R)-S-Lactoylglutathione <=> Glutathione + Methylglyoxal (R02530, EC 4.4.1.5). Catalysed by lactoylglutathione lyase: EAG14_10085, gloA (EAG14_10460).
* beta-D-Fructose 6-phosphate <=> alpha-D-Glucose 6-phosphate. alpha-D-Glucose 6-phosphate <=> beta-D-Fructose 6-phosphate (R02740, EC 5.3.1.9). Catalysed by glucose-6-phosphate isomerase: EAG14_17860.
* 2-Deoxy-D-ribose 5-phosphate <=> Deoxyribose. 2-Deoxy-D-ribose 5-phosphate + ADP <=> Deoxyribose + ATP (R02750, EC 2.7.1.15). Catalysed by ribokinase: rbsK.
* 3-Oxoacyl-[acyl-carrier protein] <=> (3R)-3-Hydroxyacyl-[acyl-carrier protein]. (3R)-3-Hydroxyacyl-[acyl-carrier protein] + NADP+ <=> 3-Oxoacyl-[acyl-carrier protein] + NADPH + H+ (R02767, EC 1.1.1.100). Catalysed by 3-oxoacyl-[acyl-carrier protein] reductase: fabG, EAG14_04710, EAG14_08560, EAG14_15165.
* (3R)-3-Hydroxyacyl-[acyl-carrier protein] <=> trans-2,3-Dehydroacyl-[acyl-carrier protein]. (3R)-3-Hydroxyacyl-[acyl-carrier protein] <=> trans-2,3-Dehydroacyl-[acyl-carrier protein] + H2O (R10208, EC 4.2.1.59). Catalysed by 3-hydroxyacyl-[acyl-carrier protein] dehydratase / trans-2-decenoyl-[acyl-carrier protein] isomerase: fabA; 3-hydroxyacyl-[acyl-carrier-protein] dehydratase: fabZ.
* UDP-N-acetylmuramoyl-L-alanine <=> UDP-N-acetylmuramoyl-L-alanyl-D-glutamate. ATP + UDP-N-acetylmuramoyl-L-alanine + D-Glutamate <=> ADP + Orthophosphate + UDP-N-acetylmuramoyl-L-alanyl-D-glutamate (R02783, EC 6.3.2.9). Catalysed by UDP-N-acetylmuramoylalanine--D-glutamate ligase: EAG14_18140.
* UDP-N-acetylmuramoyl-L-alanyl-gamma-D-glutamyl-L-lysine <=> UDPMurNAc(oyl-L-Ala-D-gamma-Glu-L-Lys-D-Ala-D-Ala). ATP + UDP-N-acetylmuramoyl-L-alanyl-gamma-D-glutamyl-L-lysine + D-Alanyl-D-alanine <=> ADP + Orthophosphate + UDPMurNAc(oyl-L-Ala-D-gamma-Glu-L-Lys-D-Ala-D-Ala) (R04573, EC 6.3.2.10). Catalysed by UDP-N-acetylmuramoyl-tripeptide--D-alanyl-D-alanine ligase: murF.
* UDPMurNAc(oyl-L-Ala-D-gamma-Glu-L-Lys-D-Ala-D-Ala) <=> MurAc(oyl-L-Ala-D-gamma-Glu-L-Lys-D-Ala-D-Ala)-diphospho-undecaprenol. UDPMurNAc(oyl-L-Ala-D-gamma-Glu-L-Lys-D-Ala-D-Ala) + di-trans,poly-cis-Undecaprenyl phosphate <=> UMP + MurAc(oyl-L-Ala-D-gamma-Glu-L-Lys-D-Ala-D-Ala)-diphospho-undecaprenol (R05629, EC 2.7.8.13). Catalysed by phospho-N-acetylmuramoyl-pentapeptide-transferase: EAG14_18145.
* MurAc(oyl-L-Ala-D-gamma-Glu-L-Lys-D-Ala-D-Ala)-diphospho-undecaprenol <=> Undecaprenyl-diphospho-N-acetylmuramoyl-(N-acetylglucosamine)-L-alanyl-gamma-D-glutamyl-L-lysyl-D-alanyl-D-alanine. MurAc(oyl-L-Ala-D-gamma-Glu-L-Lys-D-Ala-D-Ala)-diphospho-undecaprenol + UDP-N-acetyl-alpha-D-glucosamine <=> Undecaprenyl-diphospho-N-acetylmuramoyl-(N-acetylglucosamine)-L-alanyl-gamma-D-glutamyl-L-lysyl-D-alanyl-D-alanine + UDP (R05662, EC 2.4.1.227). Catalysed by UDP-N-acetylglucosamine--N-acetylmuramyl-(pentapeptide) pyrophosphoryl-undecaprenol N-acetylglucosamine transferase: murG.
* XTP <=> Xanthosine 5'-phosphate. XTP + H2O <=> Xanthosine 5'-phosphate + Diphosphate (R02720, EC 3.6.1.66). Catalysed by XTP/dITP diphosphohydrolase: rdgB.
* Pantetheine <=> Pantetheine 4'-phosphate. ATP + Pantetheine <=> ADP + Pantetheine 4'-phosphate (R02971, EC 2.7.1.33). Catalysed by type III pantothenate kinase: EAG14_18765.
* 3-Mercaptolactate <=> Mercaptopyruvate. 3-Mercaptolactate + NAD+ <=> Mercaptopyruvate + NADH + H+ (R03104, EC 1.1.1.27). Catalysed by L-lactate dehydrogenase: EAG14_20485.
* UDP-N-acetylmuramoyl-L-alanine <=> UDP-N-acetylmuramate. ATP + UDP-N-acetylmuramate + L-Alanine <=> ADP + Orthophosphate + UDP-N-acetylmuramoyl-L-alanine (R03193, EC 6.3.2.8). Catalysed by UDP-N-acetylmuramate--alanine ligase: EAG14_18125.
* 4-Trimethylammoniobutanal <=> 4-Trimethylammoniobutanoate. 4-Trimethylammoniobutanal + NAD+ + H2O <=> 4-Trimethylammoniobutanoate + NADH + H+ (R03283, EC 1.2.1.3). Catalysed by aldehyde dehydrogenase (NAD+): EAG14_08570, EAG14_12380.
* 2-Carboxy-2,5-dihydro-5-oxofuran-2-acetate <=> 2-Oxo-2,3-dihydrofuran-5-acetate. 2-Carboxy-2,5-dihydro-5-oxofuran-2-acetate <=> 2-Oxo-2,3-dihydrofuran-5-acetate + CO2 (R03470, EC 4.1.1.44). Catalysed by 4-carboxymuconolactone decarboxylase: EAG14_08470, EAG14_11365, EAG14_12455.
* 2',3'-Cyclic AMP <=> 3'-AMP. 2',3'-Cyclic AMP + H2O <=> 3'-AMP (R03537, EC 3.1.4.16). Catalysed by 2',3'-cyclic-nucleotide 2'-phosphodiesterase / 3'-nucleotidase: EAG14_15430.
* 3'-AMP <=> Adenosine. 3'-AMP + H2O <=> Adenosine + Orthophosphate (R01562, EC 3.1.3.6). Catalysed by 2',3'-cyclic-nucleotide 2'-phosphodiesterase / 3'-nucleotidase: EAG14_15430; 5'/3'-nucleotidase: surE.
* 2',3'-Cyclic UMP <=> 3'-UMP. 2',3'-Cyclic UMP + H2O <=> 3'-UMP (R03538, EC 3.1.4.16). Catalysed by 2',3'-cyclic-nucleotide 2'-phosphodiesterase / 3'-nucleotidase: EAG14_15430.
* 3'-UMP <=> Uridine. 3'-UMP + H2O <=> Uridine + Orthophosphate (R01877, EC 3.1.3.6). Catalysed by 2',3'-cyclic-nucleotide 2'-phosphodiesterase / 3'-nucleotidase: EAG14_15430; 5'/3'-nucleotidase: surE.
* Carbamate <=> Carbamoyl phosphate. ATP + Carbamate <=> ADP + Carbamoyl phosphate (R01395, EC 6.3.5.5). Catalysed by carbamoyl-phosphate synthase large subunit: EAG14_06165; carbamoyl-phosphate synthase small subunit: EAG14_06155.
* L-Selenocysteine <=> L-Alanine + Hydrogen selenide. L-Selenocysteine + Reduced acceptor <=> Hydrogen selenide + L-Alanine + Acceptor (R03599, EC 4.4.1.16). Catalysed by cysteine desulfurase / selenocysteine lyase: sufS (EAG14_04195).
* Linoleate <=> Phosphatidylcholine. Phosphatidylcholine + H2O <=> 1-Acyl-sn-glycero-3-phosphocholine + Linoleate (R07064, EC 3.1.1.4). Catalysed by phospholipase A1/A2: EAG14_02415.
* Glutaminyl-tRNA <=> L-Glutamine. ATP + L-Glutamine + tRNA(Gln) <=> AMP + Diphosphate + Glutaminyl-tRNA (R03652, EC 6.1.1.18). Catalysed by glutaminyl-tRNA synthetase: EAG14_11965.
* Phylloquinone <=> Phylloquinol. Phylloquinone + NADH + H+ <=> Phylloquinol + NAD+ (R03816, EC 1.6.5.2). Catalysed by NAD(P)H dehydrogenase (quinone): EAG14_11005, EAG14_13175.
* Glutaminyl-tRNA <=> L-Glutamyl-tRNA(Gln). Glutaminyl-tRNA + L-Glutamate + Orthophosphate + ADP <=> L-Glutamyl-tRNA(Gln) + L-Glutamine + ATP + H2O (R03905, EC 6.3.5.7). Catalysed by aspartyl-tRNA(Asn)/glutamyl-tRNA(Gln) amidotransferase subunit A: EAG14_06070, EAG14_15600, gatA (EAG14_20440); aspartyl-tRNA(Asn)/glutamyl-tRNA(Gln) amidotransferase subunit B: gatB (EAG14_20445); aspartyl-tRNA(Asn)/glutamyl-tRNA(Gln) amidotransferase subunit C: gatC (EAG14_20435).
* 2',3'-Cyclic CMP <=> 3'-CMP. 2',3'-Cyclic CMP + H2O <=> 3'-CMP (R03929, EC 3.1.4.16). Catalysed by 2',3'-cyclic-nucleotide 2'-phosphodiesterase / 3'-nucleotidase: EAG14_15430.
* 3'-CMP <=> Cytidine. 3'-CMP + H2O <=> Cytidine + Orthophosphate (R02370, EC 3.1.3.6). Catalysed by 2',3'-cyclic-nucleotide 2'-phosphodiesterase / 3'-nucleotidase: EAG14_15430; 5'/3'-nucleotidase: surE.
* 3-Hydroxyisovaleryl-CoA <=> 3-Methylcrotonyl-CoA. 3-Hydroxyisovaleryl-CoA <=> 3-Methylcrotonyl-CoA + H2O (R04137, EC 4.2.1.17). Catalysed by enoyl-CoA hydratase: EAG14_15775.
* (2S,3S)-3-Hydroxy-2-methylbutanoyl-CoA <=> 2-Methylbut-2-enoyl-CoA. (2S,3S)-3-Hydroxy-2-methylbutanoyl-CoA <=> 2-Methylbut-2-enoyl-CoA + H2O (R04204, EC 4.2.1.17). Catalysed by enoyl-CoA hydratase: EAG14_15775.
* 2-Methylbut-2-enoyl-CoA <=> (S)-2-Methylbutanoyl-CoA. (S)-2-Methylbutanoyl-CoA + Acceptor <=> 2-Methylbut-2-enoyl-CoA + Reduced acceptor (R03172, EC 1.3.8.1, 1.3.8.7). Catalysed by butyryl-CoA dehydrogenase: EAG14_03050; acyl-CoA dehydrogenase: EAG14_00810, EAG14_08975.
* 2-Hydroxy-2-hydropyrone-4,6-dicarboxylate <=> 2-Pyrone-4,6-dicarboxylate. 2-Hydroxy-2-hydropyrone-4,6-dicarboxylate + NAD+ <=> 2-Pyrone-4,6-dicarboxylate + NADH + H+ (R04278, EC 1.1.1.312). Catalysed by 2-hydroxy-4-carboxymuconate semialdehyde hemiacetal dehydrogenase: EAG14_01265.
* 2-Pyrone-4,6-dicarboxylate <=> (1E)-4-Oxobut-1-ene-1,2,4-tricarboxylate. 2-Pyrone-4,6-dicarboxylate + H2O <=> (1E)-4-Oxobut-1-ene-1,2,4-tricarboxylate (R04277, EC 3.1.1.57). Catalysed by 2-pyrone-4,6-dicarboxylate lactonase: EAG14_01250.
* 2-Hydroxy-2-hydropyrone-4,6-dicarboxylate <=> 2-Pyrone-4,6-dicarboxylate. 2-Hydroxy-2-hydropyrone-4,6-dicarboxylate + NADP+ <=> 2-Pyrone-4,6-dicarboxylate + NADPH + H+ (R04279, EC 1.1.1.312). Catalysed by 2-hydroxy-4-carboxymuconate semialdehyde hemiacetal dehydrogenase: EAG14_01265.
* 4-Carboxy-4-hydroxy-2-oxoadipate <=> (1E)-4-Oxobut-1-ene-1,2,4-tricarboxylate. 4-Carboxy-4-hydroxy-2-oxoadipate <=> (1E)-4-Oxobut-1-ene-1,2,4-tricarboxylate + H2O (R04478, EC 4.2.1.83). Catalysed by 4-oxalmesaconate hydratase: EAG14_01230.
* 5-Hydroxyindoleacetaldehyde <=> 5-Hydroxyindoleacetate. 5-Hydroxyindoleacetaldehyde + NAD+ + H2O <=> 5-Hydroxyindoleacetate + H+ + NADH (R04903, EC 1.2.1.3). Catalysed by aldehyde dehydrogenase (NAD+): EAG14_08570, EAG14_12380.
* L-Selenocystathionine <=> Selenohomocysteine. L-Selenocystathionine + H2O <=> Selenohomocysteine + Ammonia + Pyruvate (R04941, EC 4.4.1.13). Catalysed by cysteine-S-conjugate beta-lyase: EAG14_10970.
* Selenohomocysteine <=> L-Selenomethionine. Selenohomocysteine + 5-Methyltetrahydropteroyltri-L-glutamate <=> L-Selenomethionine + Tetrahydropteroyltri-L-glutamate (R09365, EC 2.1.1.13, 2.1.1.14). Catalysed by 5-methyltetrahydrofolate--homocysteine methyltransferase: EAG14_20975, EAG14_21110; 5-methyltetrahydropteroyltriglutamate--homocysteine methyltransferase: EAG14_09620.
* L-Selenomethionine <=> Selenomethionyl-tRNA(Met). ATP + L-Selenomethionine + tRNA(Met) <=> AMP + Diphosphate + Selenomethionyl-tRNA(Met) (R04773, EC 6.1.1.10). Catalysed by methionyl-tRNA synthetase: EAG14_14620.
* 2',3'-Cyclic GMP <=> Guanosine 3'-phosphate. 2',3'-Cyclic GMP + H2O <=> Guanosine 3'-phosphate (R05135, EC 3.1.4.16). Catalysed by 2',3'-cyclic-nucleotide 2'-phosphodiesterase / 3'-nucleotidase: EAG14_15430.
* Guanosine 3'-phosphate <=> Guanosine. Guanosine 3'-phosphate + H2O <=> Guanosine + Orthophosphate (R02148, EC 3.1.3.6). Catalysed by 2',3'-cyclic-nucleotide 2'-phosphodiesterase / 3'-nucleotidase: EAG14_15430; 5'/3'-nucleotidase: surE.
* trans-3-Chloroacrylic acid <=> trans-3-Chloroallyl aldehyde. trans-3-Chloroallyl aldehyde + H2O <=> trans-3-Chloroacrylic acid + 2 H+ (R05237, EC 1.2.1.3). Catalysed by aldehyde dehydrogenase (NAD+): EAG14_08570, EAG14_12380.
* trans-3-Chloroallyl aldehyde <=> trans-3-Chloro-2-propene-1-ol. trans-3-Chloro-2-propene-1-ol + NAD+ <=> trans-3-Chloroallyl aldehyde + NADH + H+ (R05233, EC 1.1.1.1). Catalysed by alcohol dehydrogenase: EAG14_00430.
* trans-3-Chloro-2-propene-1-ol <=> trans-1,3-Dichloropropene. trans-1,3-Dichloropropene + H2O <=> trans-3-Chloro-2-propene-1-ol + Hydrochloric acid (R05367, EC 3.8.1.5). Catalysed by haloalkane dehalogenase: tadA (EAG14_08755).
* cis-3-Chloroacrylic acid <=> cis-3-Chloroallyl aldehyde. cis-3-Chloroallyl aldehyde + H2O <=> cis-3-Chloroacrylic acid + 2 H+ (R05238, EC 1.2.1.3). Catalysed by aldehyde dehydrogenase (NAD+): EAG14_08570, EAG14_12380.
* cis-3-Chloroallyl aldehyde <=> cis-3-Chloro-2-propene-1-ol. cis-3-Chloro-2-propene-1-ol + NAD+ <=> cis-3-Chloroallyl aldehyde + NADH + H+ (R05234, EC 1.1.1.1). Catalysed by alcohol dehydrogenase: EAG14_00430.
* cis-3-Chloro-2-propene-1-ol <=> cis-1,3-Dichloropropene. cis-1,3-Dichloropropene + H2O <=> cis-3-Chloro-2-propene-1-ol + Hydrochloric acid (R05368, EC 3.8.1.5). Catalysed by haloalkane dehalogenase: tadA.
* Chloroacetic acid <=> Chloroacetaldehyde. Chloroacetaldehyde + NAD+ + H2O <=> Chloroacetic acid + NADH + H+ (R05286, EC 1.2.1.3). Catalysed by aldehyde dehydrogenase (NAD+): EAG14_08570, EAG14_12380.
* 2-Chloroethanol <=> 1,2-Dichloroethane. 1,2-Dichloroethane + H2O <=> 2-Chloroethanol + Hydrochloric acid (R05284, EC 3.8.1.5). Catalysed by haloalkane dehalogenase: tadA.
* Chloroacetic acid <=> Glycolate. Chloroacetic acid + H2O <=> Glycolate + Hydrochloric acid (R05287, EC 3.8.1.2, 3.8.1.3). Catalysed by 2-haloacid dehalogenase: EAG14_12375, EAG14_14150; haloacetate dehalogenase: EAG14_06800.
* cis-2-Chloro-4-carboxymethylenebut-2-en-1,4-olide <=> 2-Chloromaleylacetate. cis-2-Chloro-4-carboxymethylenebut-2-en-1,4-olide + H2O <=> 2-Chloromaleylacetate (R05511, EC 3.1.1.45). Catalysed by carboxymethylenebutenolidase: EAG14_15810, EAG14_20255.
* D-Arabitol <=> D-Xylulose. D-Arabitol + NAD+ <=> D-Xylulose + NADH + H+ (R05604, EC 1.1.1.11). Catalysed by D-arabinitol 4-dehydrogenase: EAG14_05905.
* D-Galactarate <=> 5-Dehydro-4-deoxy-D-glucarate. D-Galactarate <=> 5-Dehydro-4-deoxy-D-glucarate + H2O (R05608, EC 4.2.1.42). Catalysed by galactarate dehydratase: garD (EAG14_03880); L-talarate/galactarate dehydratase: EAG14_06870.
* Cobalt-precorrin 3 <=> Cobalt-precorrin 4. Cobalt-precorrin 3 + S-Adenosyl-L-methionine <=> Cobalt-precorrin 4 + S-Adenosyl-L-homocysteine (R05809, EC 2.1.1.131). Catalysed by precorrin-3B C17-methyltransferase / cobalt-factor III methyltransferase: cobJ.
* L-Allothreonine <=> Glycine. L-Allothreonine <=> Glycine + Acetaldehyde (R06171, EC 4.1.2.48). Catalysed by threonine aldolase: EAG14_19740.
* (R,R)-Tartaric acid <=> 2-Hydroxy-3-oxosuccinate. (R,R)-Tartaric acid + NAD+ <=> 2-Hydroxy-3-oxosuccinate + NADH + H+ (R06180, EC 1.1.1.93). Catalysed by tartrate dehydrogenase/decarboxylase / D-malate dehydrogenase: EAG14_12345, EAG14_13970.
* 1-(1-Alkenyl)-sn-glycero-3-phosphoethanolamine <=> O-1-Alk-1-enyl-2-acyl-sn-glycero-3-phosphoethanolamine. O-1-Alk-1-enyl-2-acyl-sn-glycero-3-phosphoethanolamine + H2O <=> 1-(1-Alkenyl)-sn-glycero-3-phosphoethanolamine + Carboxylate (R07379, EC 3.1.1.4). Catalysed by phospholipase A1/A2: EAG14_02415.
* 4-Fluoromuconolactone <=> 2-Maleylacetate. 4-Fluoromuconolactone + H2O <=> 2-Maleylacetate + Hydrofluoric acid (R08121, EC 3.1.1.45). Catalysed by carboxymethylenebutenolidase: EAG14_15810, EAG14_20255.
* 2-Dehydro-3-deoxy-L-fuconate <=> 2,4-Diketo-3-deoxy-L-fuconate. 2-Dehydro-3-deoxy-L-fuconate + NAD+ <=> 2,4-Diketo-3-deoxy-L-fuconate + NADH + H+ (R10690, EC 1.1.1.434). Catalysed by 2-dehydro-3-deoxy-L-fuconate 4-dehydrogenase: EAG14_13450.
* (S)-2-Aminobutanoate <=> 2-Oxobutanoate. (S)-2-Aminobutanoate + 2-Oxoglutarate <=> 2-Oxobutanoate + L-Glutamate (R10991, EC 2.6.1.42). Catalysed by branched-chain amino acid aminotransferase: EAG14_20580.
* (S)-2-Aminobutanoate <=> gamma-L-Glutamyl-L-2-aminobutyrate. ATP + L-Glutamate + (S)-2-Aminobutanoate <=> ADP + Orthophosphate + gamma-L-Glutamyl-L-2-aminobutyrate (R10993, EC 6.3.2.2). Catalysed by glutamate---cysteine ligase: gshA, EAG14_12180.
* gamma-L-Glutamyl-L-2-aminobutyrate <=> Ophthalmate. ATP + gamma-L-Glutamyl-L-2-aminobutyrate + Glycine <=> ADP + Orthophosphate + Ophthalmate (R10994, EC 6.3.2.3). Catalysed by glutathione synthase: EAG14_01620.
* H. pylori KDO2-lipid IVA <=> Stearoyl-KDO2-lipid IVA. Octadecanoyl-[acyl-carrier protein] + H. pylori KDO2-lipid IVA <=> Stearoyl-KDO2-lipid IVA + Acyl-carrier protein (R12193, EC 2.3.1.-). Catalysed by Kdo2-lipid IVA lauroyltransferase/acyltransferase: EAG14_17550, EAG14_17555.
* Acyl-[acyl-carrier protein] <=> Acyl phosphate. Acyl-[acyl-carrier protein] + Orthophosphate <=> Acyl phosphate + Acyl-carrier protein (R12240, EC 2.3.1.274). Catalysed by phosphate acyltransferase: plsX (EAG14_16675).
* Acyl-[acyl-carrier protein] + Malonyl-[acyl-carrier protein] <=> 3-Oxoacyl-[acyl-carrier protein] + CO2 + Acyl-carrier protein (R02768, EC 2.3.1.179, 2.3.1.41). Catalysed by 3-oxoacyl-[acyl-carrier-protein] synthase I: EAG14_04580, EAG14_18825; 3-oxoacyl-[acyl-carrier-protein] synthase II: EAG14_04595, fabF.
* 1,3,4,6-Tetrachloro-1,4-cyclohexadiene + H2O <=> 2,4,5-Trichloro-2,5-cyclohexadiene-1-ol + Hydrochloric acid (R05369, EC 3.8.1.5). Catalysed by haloalkane dehalogenase: tadA.
* 2,4,5-Trichloro-2,5-cyclohexadiene-1-ol + H2O <=> 2,5-Dichloro-2,5-cyclohexadiene-1,4-diol + Hydrochloric acid (R05370, EC 3.8.1.5). Catalysed by haloalkane dehalogenase: tadA.

## Other genes on the map
* ccoN (EAG14_07955): cytochrome-c oxidase, cbb3-type subunit I [K00404; EC 7.1.1.9]
* ccoO (EAG14_07960): cytochrome c oxidase cbb3-type subunit II [K00405]
* ccoP (EAG14_07970): cytochrome c oxidase cbb3-type subunit III [K00406]
* EAG14_14995: acyl-CoA desaturase [K00507; EC 1.14.19.1]
* EAG14_20025: F0F1 ATP synthase subunit B [K02109]
* EAG14_20015: F0F1 ATP synthase subunit alpha [K02111; EC 7.1.2.2, 7.2.2.1]
* atpD (EAG14_20005): F0F1 ATP synthase subunit beta [K02112; EC 7.1.2.2, 7.2.2.1]
* ctaD (EAG14_16165): cytochrome c oxidase subunit I [K02274; EC 7.1.1.9]
* coxB (EAG14_16170): cytochrome c oxidase subunit II [K02275; EC 7.1.1.9]
* EAG14_16150: cytochrome c oxidase subunit 3 [K02276; EC 7.1.1.9]
* cyoC (EAG14_19125): cytochrome o ubiquinol oxidase subunit III [K02299]
* cyoD (EAG14_19130): cytochrome o ubiquinol oxidase subunit IV [K02300]
* EAG14_03300: RbsD or FucU transport [K02431; EC 5.1.3.29]
* EAG14_20555: O-antigen ligase family protein [K02847; EC 2.4.99.26]
* EAG14_18160: penicillin-binding protein 2 [K03587; EC 3.4.16.4]
* EAG14_04355: monofunctional biosynthetic peptidoglycan transglycosylase [K03814; EC 2.4.99.28]
* EAG14_01170: aromatic ring-hydroxylating dioxygenase subunit alpha [K03862; EC 1.14.13.82]
* EAG14_03615: penicillin-binding protein 1A [K05366; EC 2.4.99.28, 3.4.16.4]
* EAG14_09910: penicillin-binding protein [K05366; EC 2.4.99.28, 3.4.16.4]
* pbpC (EAG14_16920): penicillin-binding protein 1C [K05367; EC 2.4.99.28]
* mrdA (EAG14_20415): penicillin-binding protein 2 [K05515; EC 3.4.16.4]
* EAG14_20200: D-alanyl-D-alanine carboxypeptidase [K07258; EC 3.4.16.4]
* dacB (EAG14_01405): D-alanyl-D-alanine carboxypeptidase/D-alanyl-D-alanine-endopeptidase [K07259; EC 3.4.16.4, 3.4.21.-]
* EAG14_07825: cytochrome C' [K08738]

## Modules complete in this genome
* Valine/isoleucine biosynthesis, pyruvate => valine / 2-oxobutanoate => isoleucine (M00019)
* Serine biosynthesis, glycerate-3P => serine (M00020)
* Cysteine biosynthesis, serine => cysteine (M00021)
* Shikimate pathway, phosphoenolpyruvate + erythrose-4P => chorismate (M00022)
* Phenylalanine biosynthesis, chorismate => phenylpyruvate => phenylalanine (M00024)
* Tyrosine biosynthesis, chorismate => HPP => tyrosine (M00025)
* Riboflavin biosynthesis, plants and bacteria, GTP => riboflavin/FMN/FAD (M00125)
* Tetrahydrofolate biosynthesis, GTP => THF (M00126)
* Histidine biosynthesis, PRPP => histidine (M00026)
* Ornithine biosynthesis, glutamate => ornithine (M00028)
* Pyrimidine degradation, uracil => beta-alanine, thymine => 3-aminoisobutanoate (M00046)
* De novo purine biosynthesis, PRPP + glutamine => IMP (M00048)
* Adenine ribonucleotide biosynthesis, IMP => ADP,ATP (M00049)
* Guanine ribonucleotide biosynthesis, IMP => GDP,GTP (M00050)
* Cytochrome c oxidase, cbb3-type (M00156)
* Deoxyribonucleotide biosynthesis, ADP/GDP/CDP/UDP => dATP/dGTP/dCTP/dUTP (M00053)
* beta-Oxidation, acyl-CoA synthesis (M00086)
* CMP-KDO biosynthesis, ribulose-5P => CMP-KDO (M00063)
* Histidine degradation, histidine => N-formiminoglutamate => glutamate (M00045)
* NADH:quinone oxidoreductase, prokaryotes (M00144)
* Citrate cycle, first carbon oxidation, oxaloacetate => 2-oxoglutarate (M00010)
* Glyoxylate cycle (M00012)
* Glycolysis, core module involving three-carbon compounds (M00002)
* Gluconeogenesis, oxaloacetate => fructose-6P (M00003)
* PRPP biosynthesis, ribose-5P => PRPP (M00005)
* Glycolysis (Embden-Meyerhof pathway), glucose => pyruvate (M00001)
* Glutathione biosynthesis, glutamate => glutathione (M00118)
* Pentose phosphate pathway, non-oxidative phase, fructose-6P => ribose-5P (M00007)
* Proline biosynthesis, glutamate => proline (M00015)
* Lysine biosynthesis, succinyl-DAP pathway, aspartate => lysine (M00016)
* Threonine biosynthesis, aspartate => homoserine => threonine (M00018)
* Coenzyme A biosynthesis, pantothenate => CoA (M00120)
* Heme biosynthesis, plants and bacteria, glutamate => heme (M00121)
* Cobalamin biosynthesis, cobyrinate a,c-diamide => cobalamin (M00122)
* Assimilatory sulfate reduction, sulfate => H2S (M00176)
* Cytochrome c oxidase, prokaryotes (M00155)
* Galactonate degradation, De Ley-Doudoroff pathway, galactonate => glycerate-3P (M00552)
* Glycine cleavage system (M00621)
* Cytochrome o ubiquinol oxidase (M00417)
* Assimilatory nitrate reduction, nitrate => ammonia (M00531)
* Isoleucine biosynthesis, threonine => 2-oxobutanoate => isoleucine (M00570)
* F-type ATPase, prokaryotes and chloroplasts (M00157)
* Leucine biosynthesis, 2-oxoisovalerate => 2-oxoisocaproate (M00432)
* Fatty acid biosynthesis, initiation (M00082)
* Fatty acid biosynthesis, elongation (M00083)
* CAM (Crassulacean acid metabolism), dark (M00168)
* Pyruvate oxidation, pyruvate => acetyl-CoA (M00307)
* beta-Oxidation (M00087)
* Phosphatidylethanolamine (PE) biosynthesis, PA => PS => PE (M00093)
* Arginine biosynthesis, ornithine => arginine (M00844)
* dTDP-L-Rha biosynthesis, Glc-1P => dTDP-L-Rha (M00793)
* Lipoic acid biosynthesis, plants and bacteria, octanoyl-ACP => dihydrolipoyl-E2/H (M00881)
* Molybdenum cofactor biosynthesis, GTP => molybdenum cofactor (M00880)
* Pyrimidine deoxyribonucleotide biosynthesis, UDP => dTTP (M00938)
* Proline degradation, proline => glutamate (M00970)
* Guanine ribonucleotide degradation, GMP => Urate (M00959)
* UDP-GlcNAc biosynthesis, prokaryotes, Fru-6P => UDP-GlcNAc (M00909)
* Adenine ribonucleotide degradation, AMP => Urate (M00958)
* UDP-MurNAc biosynthesis, Fru-6P => UDP-MurNAc (M00995)
* PreQ1 biosynthesis, GTP => 7-Aminomethyl-7-deazaguanine (M00988)
* UDP-MurNAc biosynthesis, anhMurNAc => UDP-MurNAc (M00996)
* GDP-Man biosynthesis, Fru-6P => GDP-Man (M01000)

## Related pathways
* Glycolysis / Gluconeogenesis; Citrate cycle (TCA cycle); Pentose phosphate pathway; Pentose and glucuronate interconversions; Fructose and mannose metabolism; Galactose metabolism; Ascorbate and aldarate metabolism; Fatty acid biosynthesis; Fatty acid degradation; Ubiquinone and other terpenoid-quinone biosynthesis; Oxidative phosphorylation; Arginine biosynthesis; Purine metabolism; Pyrimidine metabolism; Alanine, aspartate and glutamate metabolism; Glycine, serine and threonine metabolism; Monobactam biosynthesis; Cysteine and methionine metabolism; Valine, leucine and isoleucine degradation; Valine, leucine and isoleucine biosynthesis; Lysine biosynthesis; Lysine degradation; Arginine and proline metabolism; Carbapenem biosynthesis; Histidine metabolism; Tyrosine metabolism; Phenylalanine metabolism; Chlorocyclohexane and chlorobenzene degradation; Benzoate degradation; Fluorobenzoate degradation; Tryptophan metabolism; Phenylalanine, tyrosine and tryptophan biosynthesis; Novobiocin biosynthesis; Phenazine biosynthesis; beta-Alanine metabolism; Taurine and hypotaurine metabolism; Selenocompound metabolism; Cyanoamino acid metabolism; D-Amino acid metabolism; Glutathione metabolism; Starch and sucrose metabolism; Amino sugar and nucleotide sugar metabolism; Streptomycin biosynthesis; Polyketide sugar unit biosynthesis; Acarbose and validamycin biosynthesis; Lipopolysaccharide biosynthesis; O-Antigen nucleotide sugar biosynthesis; Exopolysaccharide biosynthesis; Peptidoglycan biosynthesis; Teichoic acid biosynthesis; Glycerolipid metabolism; Inositol phosphate metabolism; Glycerophospholipid metabolism; Ether lipid metabolism; alpha-Linolenic acid metabolism; Pyruvate metabolism; Dioxin degradation; Xylene degradation; Toluene degradation; Chloroalkane and chloroalkene degradation; Naphthalene degradation; Aminobenzoate degradation; Glyoxylate and dicarboxylate metabolism; Nitrotoluene degradation; Propanoate metabolism; Styrene degradation; Butanoate metabolism; C5-Branched dibasic acid metabolism; One carbon pool by folate; Methane metabolism; Carbon fixation by Calvin cycle; Other carbon fixation pathways; Thiamine metabolism; Riboflavin metabolism; Vitamin B6 metabolism; Nicotinate and nicotinamide metabolism; Pantothenate and CoA biosynthesis; Biotin metabolism; Lipoic acid metabolism; Folate biosynthesis; Porphyrin metabolism; Terpenoid backbone biosynthesis; Carotenoid biosynthesis; Pinene, camphor and geraniol degradation; Nitrogen metabolism; Sulfur metabolism; Caprolactam degradation; Degradation of flavonoids; Biosynthesis of various plant secondary metabolites; Biosynthesis of unsaturated fatty acids; Biosynthesis of vancomycin group antibiotics
